One subsystem of GCF_964252575.1 (pascalaldo/bigg_models_data), a genome-scale metabolic model of an organism or community that the file does not name: 11 reactions and 9 genes.
The model file names no subsystems; reactions are grouped by the subsystem or pathway that their identifiers have in BiGG, VMH, KEGG or MetaCyc, so a group may be only a fragment of its pathway.

reaction | equation | compartment | EC | gene rule | PMID
Cardiolipin synthase (n-C16:0) | 2 Phosphatidylglycerol (dihexadecanoyl, n-C16:0) ⇌ Cardiolipin (tetrahexadecanoyl, n-C16:0) + Glycerol | cytosol | - | CLOINNGCF_964252575_17230 | -
CLS | CDP-1,2-dihexadecanoylglycerol + Phosphatidylglycerol (dihexadecanoyl, n-C16:0) ⇌ Cardiolipin (tetrahexadecanoyl, n-C16:0) + CMP + H+ | cytosol | - | - | -
Diacylglycerol kinase (n-C16:0) | 1,2-Diacyl-sn-glycerol (dihexadecanoyl, n-C16:0) + ATP → ADP + H+ + 1,2-dihexadecanoyl-sn-glycerol 3-phosphate | cytosol | 2.7.1.107 | CLOINNGCF_964252575_01775 | -
CDP-diacylglycerol synthetase (n-C16:0) | CTP + H+ + 1,2-dihexadecanoyl-sn-glycerol 3-phosphate → CDP-1,2-dihexadecanoylglycerol + Diphosphate | cytosol | 2.7.7.41 | CLOINNGCF_964252575_01020 or CLOINNGCF_964252575_10340 | -
Phosphatidylglycerol synthase (n-C16:0) | CDP-1,2-dihexadecanoylglycerol + Glycerol 3-phosphate → CMP + H+ + Phosphatidylglycerophosphate (dihexadecanoyl, n-C16:0) | cytosol | 2.7.8.5 | CLOINNGCF_964252575_15655 | -
Glycerol 3 phosphate dehydrogenase  NAD | Dihydroxyacetone phosphate + H+ + NADH ⇌ Glycerol 3-phosphate + NAD+ | cytosol | 1.1.1.8, 1.1.1.94 | CLOINNGCF_964252575_01630 or CLOINNGCF_964252575_10085 or CLOINNGCF_964252575_16760 | -
Phosphatidylglycerol phosphate phosphatase (periplasm, n-C16:0) | H2O + Phosphatidylglycerophosphate (dihexadecanoyl, n-C16:0) → Phosphatidylglycerol (dihexadecanoyl, n-C16:0) + Phosphate | periplasm | 3.1.3.27 | - | -
Cardiolipin synthase (periplasmic, n-C16:0) | 2 Phosphatidylglycerol (dihexadecanoyl, n-C16:0) ⇌ Cardiolipin (tetrahexadecanoyl, n-C16:0) + Glycerol | periplasm | - | - | -
Cardiolipin hydrolase (periplasm, n-C16:0) | Cardiolipin (tetrahexadecanoyl, n-C16:0) + H2O → H+ + 1,2-dihexadecanoyl-sn-glycerol 3-phosphate + Phosphatidylglycerol (dihexadecanoyl, n-C16:0) | periplasm | - | - | -
Phosphatidate phosphatase (periplasmic, n-C16:0) | H2O + 1,2-dihexadecanoyl-sn-glycerol 3-phosphate → 1,2-Diacyl-sn-glycerol (dihexadecanoyl, n-C16:0) + Phosphate | periplasm | 3.1.3.4 | - | -
Sulfite reductase | 5 H+ + 3 NADH + Sulfite → 3 H2O + Hydrogen sulfide + 3 NAD+ | cytosol | - | CLOINNGCF_964252575_06395 | -

Genes: CLOINNGCF_964252575_17230, CLOINNGCF_964252575_01775, CLOINNGCF_964252575_01020, CLOINNGCF_964252575_10340, CLOINNGCF_964252575_01630, CLOINNGCF_964252575_10085, CLOINNGCF_964252575_16760, CLOINNGCF_964252575_15655, CLOINNGCF_964252575_06395

Subsystem: Glycerophospholipid metabolism